O-Glycan biosynthesis in an organism or community that the file does not name
Subsystem of Model Exported from COBRA Toolbox (Rimmi-K/chkn26), a genome-scale metabolic model of an organism or community that the file does not name. It holds 13 reactions and 24 genes.
The model file names no subsystems; reactions are grouped by the subsystem or pathway that their identifiers have in BiGG, VMH, KEGG or MetaCyc, so a group may be only a fragment of its pathway.

reaction | equation | compartment | EC | gene rule | PMID
GALNTg: GalNAc transferase, Golgi apparatus | protein-linked serine or threonine residue (O-glycosylation site) + UDP-N-acetyl-D-galactosamine(2-) => Tn antigen + H+ + UDP | Golgi Apparatus | 2.4.1.41 | G_420955 or G_416796 or G_424319 or G_420642 or G_424324 or G_416260 or G_421540 or G_422561 or G_421305 or G_420436 or G_424177 or G_420978 or G_422560 or G_417480 or G_423034 or G_423263 or G_429501 | -
CORE5GTg: Core 5 alpha-GalNAc-transferase, Golgi apparatus | Tn antigen + UDP-N-acetyl-D-galactosamine(2-) => Core 5 + H+ + UDP | Golgi Apparatus | - | - | -
CORE6GTg: Core 6 beta-GlcNAc-transferase A, Golgi apparatus | Tn antigen + UDP-N-acetyl-alpha-D-glucosamine(2-) => Core 6 + H+ + UDP | Golgi Apparatus | 2.4.1.102 | G_427260 | -
N4Tg: N-acetylgalactosamine 4-beta-galactosyltransferase, Golgi apparatus | Core 6 + UDP-D-galactose(2-) => F1alpha + H+ + UDP | Golgi Apparatus | - | - | -
CORE7GTg: Core 7 alpha-GalNAc-transferase, Golgi apparatus | Tn antigen + UDP-N-acetyl-D-galactosamine(2-) => Core 7 + H+ + UDP | Golgi Apparatus | - | - | -
CORE8GTg: N-acetylgalactosamine 3-alpha-galactosyltransferase, Golgi apparatus | Tn antigen + UDP-D-galactose(2-) => Core 8 + H+ + UDP | Golgi Apparatus | - | - | -
N3Tg: N-acetylgalactosamine 3-beta-galactosyltransferase, Golgi apparatus | Tn antigen + UDP-D-galactose(2-) => T antigen (core 1) + H+ + UDP | Golgi Apparatus | 2.4.1.122 | G_420575 or G_422362 | -
A4GNT1g: alpha 1,4-N-acetylglucosaminyltransferase, Golgi apparatus | T antigen (core 1) + UDP-N-acetyl-alpha-D-glucosamine(2-) => GlcNAc-alpha-1,4-Core 1 + H+ + UDP | Golgi Apparatus | 2.4.1.- | G_429436 | -
CORE2GTg: Core 2 acetylglucosaminyltransferase, Golgi apparatus | T antigen (core 1) + UDP-N-acetyl-alpha-D-glucosamine(2-) => Core 2 + H+ + UDP | Golgi Apparatus | 2.4.1.102 | G_427260 | -
A4GNT2g: alpha 1,4-N-acetylglucosaminyltransferase, Golgi apparatus | Core 2 + UDP-N-acetyl-alpha-D-glucosamine(2-) => GlcNAc-alpha-1,4-Core 2 + H+ + UDP | Golgi Apparatus | 2.4.1.- | G_429436 | -
S23Tg: beta-galactoside alpha-2,3-sialyltransferase (T antigen) | T antigen (core 1) + CMP-N-acetyl-beta-neuraminate(2-) => CMP + H+ + sialyl-T antigen | Golgi Apparatus | 2.4.99.4 | G_396140 or G_395139 | -
NS26T2g: alpha-N-acetylgalactosaminide alpha-2,6-sialyltransferase | CMP-N-acetyl-beta-neuraminate(2-) + sialyl-T antigen => CMP + disialyl-T antigen + H+ | Golgi Apparatus | 2.4.99.3 | G_396168 | -
NS26Tg: alpha-N-acetylgalactosaminide alpha-2,6-sialyltransferase | Tn antigen + CMP-N-acetyl-beta-neuraminate(2-) => CMP + H+ + sialyl-Tn antigen | Golgi Apparatus | 2.4.99.3 | G_396168 | -

Genes: G_429436, G_427260, G_420955, G_416796, G_424319, G_420642, G_424324, G_416260, G_421540, G_422561, G_421305, G_420436, G_424177, G_420978, G_422560, G_417480, G_423034, G_423263, G_429501, G_420575, G_422362, G_396168, G_396140, G_395139